One subsystem of Lactobacillus helveticus strain M92 (Tjmoutinho/Lactobacillus), a genome-scale metabolic model of Lactobacillus helveticus: 3 reactions and 3 genes.
The model file names no subsystems; reactions are grouped by the subsystem or pathway that their identifiers have in BiGG, VMH, KEGG or MetaCyc, so a group may be only a fragment of its pathway.

1. glutamate racemase, EC 5.1.1.3
   L-Glutamate <-> D-Glutamate  (cytosol)
   Genes: 1587_._159_._peg_._1854 or 1587_._159_._peg_._654

2. UDP-N-acetylmuramoyl-L-alanine:D-glutamate ligase(ADP-forming), EC 6.3.2.9
   ATP + D-Glutamate + UDP-N-acetylmuramoyl-L-alanine -> ADP + Phosphate + H+ + UDP-N-acetylmuramoyl-L-alanyl-D-glutamate  (cytosol)
   Genes: 1587_._159_._peg_._610

3. UDP-N-acetylmuramate:L-alanine ligase (ADP-forming), EC 6.3.2.8
   ATP + L-Alanine + UDP-MurNAc -> ADP + Phosphate + H+ + UDP-N-acetylmuramoyl-L-alanine  (cytosol)

Genes: 1587_._159_._peg_._610, 1587_._159_._peg_._1854, 1587_._159_._peg_._654

Subsystem: D-Glutamine and D-glutamate metabolism